AGORA2 Escherichia coli P0299438 2: genome-scale metabolic model of Escherichia coli P0299438 2 (version 2.01)
AGORA2 reconstructs the metabolism of human-associated microbes: drafts from KBase/ModelSEED refined with the DEMETER pipeline (Heinken et al. 2023, PMID 36658342).

The model has 3179 reactions, 2593 metabolites and 893 genes. Metabolites by compartment: cytosol 1483, extracellular space 555, periplasm 555.

Subsystems (reactions, genes):
- Transport, periplasmatic: 1144, 0
- Exchange/demand reaction: 577, 103
- Glycerophospholipid metabolism: 191, 27
- Drug metabolism: 185, 4
- Fatty acid synthesis: 127, 10
- Nucleotide interconversion: 73, 47
- Cell wall biosynthesis: 36, 22
- Reactions with no subsystem: 36, 11
- Arginine and proline metabolism: 35, 29
- Glycolysis/gluconeogenesis: 33, 41
- Lipopolysaccharide biosynthesis: 30, 20
- Valine, leucine, and isoleucine metabolism: 29, 29
- Ubiquinone and other terpenoid-quinone biosynthesis: 27, 17
- Phenylalanine metabolism: 26, 26
- Pentose phosphate pathway: 26, 19
- Pyruvate metabolism: 24, 35
- Folate metabolism: 24, 19
- Citric acid cycle: 23, 33
- Pyrimidine synthesis: 23, 17
- Starch and sucrose metabolism: 21, 17
- Glycine, serine, alanine, and threonine metabolism: 21, 25
- Methionine and cysteine metabolism: 20, 21
- Vitamin B12 metabolism: 20, 11
- Peptide metabolism: 18, 8
- NAD metabolism: 18, 16
- Fructose and mannose metabolism: 18, 16
- Biotin metabolism: 17, 9
- Glyoxylate and dicarboxylate metabolism: 17, 25
- Pentose and glucuronate interconversions: 16, 15
- Terpenoid backbone biosynthesis: 16, 9
- Lysine metabolism: 15, 12
- Vitamin B6 metabolism: 14, 14
- Purine catabolism: 14, 16
- Thiamine metabolism: 14, 14
- Vitamin B2 metabolism: 14, 13
- Aminosugar metabolism: 13, 13
- Purine synthesis: 13, 13
- CoA synthesis: 12, 10
- Histidine metabolism: 12, 9
- Pyrimidine catabolism: 12, 7
- Propanoate metabolism: 11, 13
- Tryptophan metabolism: 11, 13
- Galactose metabolism: 11, 11
- Glutamate metabolism: 10, 16
- Fatty acid oxidation: 10, 8
- Alanine and aspartate metabolism: 10, 12
- Butanoate metabolism: 9, 10
- Heme synthesis: 9, 8
- Glutathione metabolism: 8, 13
- Sulfur metabolism: 8, 10
- Urea cycle: 7, 9
- Ascorbate and aldarate metabolism: 6, 4
- Tyrosine metabolism: 6, 7
- Nitrogen metabolism: 6, 3
- Unassigned: 5, 3
- Nucleotide salvage pathway: 4, 4
- Others: 4, 4
- Cholesterol metabolism: 4, 3
- Plant polysaccharide degradation: 4, 3
- Bile acid metabolism: 3, 0
- Tetrahydrobiopterin metabolism: 3, 2
- Inositol phosphate metabolism: 3, 1
- ROS detoxification: 3, 6
- Benzoate degradation: 2, 1
- Aminobenzoate degradation: 2, 2
- Beta-alanine metabolism: 2, 2
- Biosynthesis of siderophore group nonribosomal peptides: 2, 2
- Nucleotide sugar metabolism: 2, 3
- tRNA Charging: 2, 2
- Carbon fixation pathways in prokaryotes: 1, 2
- Transport, extracellular: 1, 0
- Heparan sulfate degradation: 1, 2
- Miscellaneous: 1, 2
- Squalene and cholesterol synthesis: 1, 1
- Oxidative phosphorylation: 1, 1
- Selenoamino acid metabolism: 1, 1
- Naphthalene degradation: 1, 3